One subsystem of KBase model GCF_000014505.1, a genome-scale metabolic model of Pediococcus pentosaceus ATCC 25745: 48 reactions and 31 genes.
The model file names no subsystems; reactions are grouped by the subsystem or pathway that their identifiers have in BiGG, VMH, KEGG or MetaCyc, so a group may be only a fragment of its pathway.

1. ATP:CMP phosphotransferase, EC 2.7.4.14, 2.7.4.25
   ATP + CMP + H+ <=> ADP + CDP  (cytosol)
   Genes: cmk

2. 2'-Deoxycytidine diphosphate:oxidized-thioredoxin 2'-oxidoreductase, EC 1.17.4.1
   CDP + trdrd => H2O + dCDP + trdox  (cytosol)
   Genes: nrdE and nrdF and nrdI

3. ATP:dCDP phosphotransferase, EC 2.7.4.6
   ATP + dCDP <=> ADP + dCTP  (cytosol)
   Genes: ndk and PEPE_RS05070

4. dCTP:cytidine 5'-phosphotransferase, EC 2.7.1.48
   dCTP + Cytidine <=> CMP + H+ + dCDP  (cytosol)
   Genes: udk

5. ATP:dCMP phosphotransferase, EC 2.7.4.14, 2.7.4.25
   ATP + H+ + dCMP <=> ADP + dCDP  (cytosol)
   Genes: cmk

6. dCTP:uridine 5'-phosphotransferase, EC 2.7.1.48
   Uridine + dCTP <=> H+ + UMP + dCDP  (cytosol)
   Genes: udk

7. dATP:uridine 5'-phosphotransferase, EC 2.7.1.48
   dATP + Uridine <=> H+ + UMP + dADP  (cytosol)
   Genes: udk

8. dTTP:uridine 5'-phosphotransferase, EC 2.7.1.48
   Uridine + TTP <=> H+ + UMP + dTDP  (cytosol)
   Genes: udk

9. UTP:uridine 5'-phosphotransferase, EC 2.7.1.48
   UTP + Uridine <=> UDP + H+ + UMP  (cytosol)
   Genes: udk

10. dGTP:uridine 5'-phosphotransferase, EC 2.7.1.48
   dGTP + Uridine <=> H+ + UMP + dGDP  (cytosol)
   Genes: udk

11. GTP:uridine 5'-phosphotransferase, EC 2.7.1.48
   GTP + Uridine <=> GDP + H+ + UMP  (cytosol)
   Genes: udk

12. ATP:uridine 5'-phosphotransferase, EC 2.7.1.48
   ATP + Uridine <=> ADP + H+ + UMP  (cytosol)
   Genes: udk

13. dUTP:uridine 5'-phosphotransferase, EC 2.7.1.48
   Uridine + dUTP <=> H+ + UMP + dUDP  (cytosol)
   Genes: udk

14. ITP:uridine 5'-phosphotransferase, EC 2.7.1.48
   ITP + Uridine <=> H+ + IDP + UMP  (cytosol)
   Genes: udk

15. ITP:cytidine 5'-phosphotransferase, EC 2.7.1.48
   ITP + Cytidine <=> CMP + H+ + IDP  (cytosol)
   Genes: cmk

16. ATP:UMP phosphotransferase, EC 2.7.4.14, 2.7.4.22, 2.7.4.4
   ATP + H+ + UMP => ADP + UDP  (cytosol)

17. dUTP:cytidine 5'-phosphotransferase, EC 2.7.1.48
   dUTP + Cytidine <=> CMP + H+ + dUDP  (cytosol)
   Genes: udk

18. ATP:dUDP phosphotransferase, EC 2.7.4.6
   ATP + dUDP <=> ADP + dUTP  (cytosol)
   Genes: ndk and PEPE_RS05070

19. dUTP nucleotidohydrolase, EC 3.6.1.19, 3.6.1.23
   H2O + dUTP => PPi + 2 H+ + dUMP  (cytosol)
   Genes: PEPE_RS07295

20. ATP:deoxyuridine 5'-phosphotransferase, EC 2.7.1.21
   ATP + Deoxyuridine <=> ADP + H+ + dUMP  (cytosol)
   Genes: PEPE_RS06455

21. 5,10-Methylenetetrahydrofolate:dUMP C-methyltransferase, EC 2.1.1.45
   5-10-Methylenetetrahydrofolate + dUMP => dTMP + Dihydrofolate  (cytosol)
   Genes: PEPE_RS05160

22. ATP:thymidine 5'-phosphotransferase, EC 2.7.1.21
   ATP + Thymidine <=> ADP + H+ + dTMP  (cytosol)
   Genes: PEPE_RS06455

23. ATP:dTMP phosphotransferase, EC 2.7.4.12, 2.7.4.13, 2.7.4.9
   ATP + H+ + dTMP <=> ADP + dTDP  (cytosol)
   Genes: tmk

24. dTTP:cytidine 5'-phosphotransferase, EC 2.7.1.48
   TTP + Cytidine <=> CMP + H+ + dTDP  (cytosol)
   Genes: udk

25. ATP:dTDP phosphotransferase, EC 2.7.4.6
   ATP + dTDP <=> ADP + TTP  (cytosol)
   Genes: ndk and PEPE_RS05070

26. dGTP:cytidine 5'-phosphotransferase, EC 2.7.1.48
   dGTP + Cytidine <=> CMP + H+ + dGDP  (cytosol)
   Genes: udk

27. dATP:cytidine 5'-phosphotransferase, EC 2.7.1.48
   dATP + Cytidine <=> CMP + H+ + dADP  (cytosol)
   Genes: udk

28. NADPH:oxidized-thioredoxin oxidoreductase, EC 1.6.4.5, 1.8.1.9
   NADPH + H+ + trdox <=> NADP + trdrd  (cytosol)
   Genes: trxB and PEPE_RS01810

29. 2'-Deoxyuridine 5'-triphosphate:oxydized-thioredoxin 2'-oxidoreductase, EC 1.17.4.2
   CTP + trdrd => H2O + dCTP + trdox  (cytosol)
   Genes: nrdD

30. 2'-Deoxyuridine 5'-triphosphate:oxydized-thioredoxin 2'-oxidoreductase, EC 1.17.4.2
   UTP + trdrd => H2O + dUTP + trdox  (cytosol)
   Genes: nrdD

31. 2'-Deoxyuridine 5'-diphosphate:oxidized-thioredoxin 2'-oxidoreductase, EC 1.17.4.1
   UDP + trdrd => H2O + dUDP + trdox  (cytosol)
   Genes: nrdE and nrdF and nrdI

32. ATP:CDP phosphotransferase, EC 2.7.4.6
   ATP + CDP <=> ADP + CTP  (cytosol)
   Genes: ndk and PEPE_RS05070

33. UTP:ammonia ligase(ADP-forming), EC 6.3.4.2
   ATP + NH3 + UTP <=> ADP + Phosphate + CTP + 2 H+  (cytosol)
   Genes: pyrG

34. Cytosine aminohydrolase, EC 3.5.4.1
   H2O + H+ + Cytosine => NH3 + Uracil  (cytosol)
   Genes: PEPE_RS01190

35. uracil hydro-lyase (adding D-ribose 5-phosphate;pseudouridine-5'-phosphate-forming), EC 3.2.-.-, 4.2.1.70
   Uracil + ribose-5-phosphate => H2O + Pseudouridine 5'-phosphate  (cytosol)
   Genes: (truB and truA) or (PEPE_RS03165 and PEPE_RS04550 and PEPE_RS05230)

36. UMP:diphosphate phospho-alpha-D-ribosyltransferase, EC 2.4.2.9
   Uracil + PRPP => PPi + H+ + UMP  (cytosol)
   Genes: upp and pyrR

37. dCMP aminohydrolase, EC 3.5.4.12
   H2O + H+ + dCMP => NH3 + dUMP  (cytosol)
   Genes: PEPE_RS05555

38. (S)-Dihydroorotate amidohydrolase, EC 3.5.2.3
   H2O + S-Dihydroorotate <=> H+ + N-Carbamoyl-L-aspartate  (cytosol)
   Genes: pyrC

39. GTP:cytidine 5'-phosphotransferase, EC 2.7.1.-, 2.7.1.48
   GTP + Cytidine <=> GDP + CMP + H+  (cytosol)
   Genes: udk

40. 5-Methylcytosine aminohydrolase, EC 3.5.4.1
   H2O + H+ + 5-Methylcytosine => NH3 + Thymine  (cytosol)
   Genes: PEPE_RS01190

41. hydrogen-carbonate:L-glutamine amido-ligase (ADP-forming, carbamate-phosphorylating), EC 6.3.5.5
   H2O + 2 ATP + L-Glutamine + H2CO3 => 2 ADP + Phosphate + L-Glutamate + 2 H+ + Carbamoylphosphate  (cytosol)
   Genes: PEPE_RS01555 and PEPE_RS04565 and carB and PEPE_RS04560

42. Carbamoyl-phosphate:L-aspartate carbamoyltransferase, EC 2.1.3.2
   L-Aspartate + Carbamoylphosphate => Phosphate + H+ + N-Carbamoyl-L-aspartate  (cytosol)
   Genes: PEPE_RS01545

43. ATP:cytidine 5'-phosphotransferase, EC 2.7.1.-, 2.7.1.213, 2.7.1.48
   ATP + Cytidine <=> ADP + CMP + H+  (cytosol)
   Genes: udk

44. ATP:UDP phosphotransferase, EC 2.7.4.6
   ATP + UDP <=> ADP + UTP  (cytosol)
   Genes: ndk and PEPE_RS05070

45. UTP:L-glutamine amido-ligase (ADP-forming), EC 6.3.4.2
   H2O + ATP + L-Glutamine + UTP => ADP + Phosphate + L-Glutamate + CTP + 2 H+  (cytosol)
   Genes: pyrG

46. UTP:cytidine 5'-phosphotransferase, EC 2.7.1.48
   UTP + Cytidine <=> UDP + CMP + H+  (cytosol)
   Genes: udk

47. Orotidine-5'-phosphate:diphosphate phospho-alpha-D-ribosyl-transferase, EC 2.4.2.10
   PRPP + Orotate => PPi + H+ + Orotidylic acid  (cytosol)

48. orotidine-5'-phosphate carboxy-lyase (UMP-forming), EC 4.1.1.23
   H+ + Orotidylic acid => CO2 + UMP  (cytosol)
   Genes: pyrF

Subsystem: Pyrimidine metabolism